bg11-EX_photon_e478.046-treatment_1h_31.5Context_Model (extrevaro/e-merlin): Nitrogen metabolism
Organism: an organism or community that the file does not name
5 reactions and 5 genes.
The model file names no subsystems; reactions are grouped by the subsystem or pathway that their identifiers have in BiGG, VMH, KEGG or MetaCyc, so a group may be only a fragment of its pathway.

reaction | equation | compartment | EC | gene rule | PMID
CBMKr: Carbamate kinase | ATP C10H12N5O13P3 + CO2 + Ammonium -> ADP C10H12N5O10P2 + 2 H+ + Carbamoyl phosphate | cytosol | 2.7.2.2 | SGL_RS18255 | -
GLYCL_2: Glycine cleavage system, cytosol | Nicotinamide adenine dinucleotide - reduced + CO2 + Ammonium + 5,10-Methylenetetrahydrofolate -> Nicotinamide adenine dinucleotide + 5,6,7,8-Tetrahydrofolate + Glycine | cytosol | 1.4.4.2, 1.8.1.4, 2.1.2.10 | SGL_RS12745 | -
GLMS_syn: L-glutamate ferredoxin oxidoreductase | 2 H+ + 2-Oxoglutarate + 2 Reduced ferredoxin + L-Glutamine -> 2 L-Glutamate + 2 Oxidized ferredoxin | cytosol | 1.4.7.1 | SGL_RS17380 | -
NAR_syn: Ferredoxin-nitrate reductase | 2 H+ + 2 Reduced ferredoxin + Nitrate -> H2O + 2 Oxidized ferredoxin + Nitrite | cytosol | 1.7.7.2 | SGL_RS06575 | -
NOR_syn: Ferredoxin-Nitrite Reductase | 8 H+ + 6 Reduced ferredoxin + Nitrite -> 2 H2O + Ammonium + 6 Oxidized ferredoxin | cytosol | 1.7.7.1 | SGL_RS14775 | -

Genes: SGL_RS18255, SGL_RS12745, SGL_RS17380, SGL_RS06575, SGL_RS14775